Starch and sucrose metabolism in Enterococcus mundtii QU 25
Subsystem of KBase model GCF_000504125.1, a genome-scale metabolic model of Enterococcus mundtii QU 25. It holds 8 reactions and 11 genes.
The model file names no subsystems; reactions are grouped by the subsystem or pathway that their identifiers have in BiGG, VMH, KEGG or MetaCyc, so a group may be only a fragment of its pathway.

1. maltose glucohydrolase, EC 3.2.1.20
   H2O + Maltose → 2 D-Glucose  (cytosol)
   Genes: EMQU_RS06940

2. alpha,alpha-Trehalose:orthophosphate beta-D-glucosyltransferase, EC 2.4.1.64
   Phosphate + TRHL ⇌ D-Glucose + beta-D-Glucose 1-phosphate  (cytosol)
   Genes: EMQU_RS01910

3. Maltose:phosphate 1-beta-D-glucosyltransferase, EC 2.4.1.8
   Phosphate + Maltose ⇌ D-Glucose + beta-D-Glucose 1-phosphate  (cytosol)
   Genes: EMQU_RS01910

4. alpha,alpha-Trehalose-6-phosphate phosphoglucohydrolase, EC 3.2.1.122, 3.2.1.93
   H2O + Trehalose 6-phosphate ⇌ D-Glucose + D-glucose-6-phosphate  (cytosol)
   Genes: EMQU_RS02085

5. beta-D-Glucose 1-phosphate 1,6-phosphomutase, EC 5.4.2.6
   beta-D-Glucose 1-phosphate ⇌ beta-D-Glucose 6-phosphate  (cytosol)
   Genes: EMQU_RS01905 and EMQU_RS10525 and EMQU_RS08100 and EMQU_RS03430

6. cellobiose glucohydrolase, EC 3.2.1.21
   H2O + CELB → 2 beta-D-Glucose  (cytosol)
   Genes: EMQU_RS02990 and EMQU_RS05135 and EMQU_RS10600

7. Maltose-6'-phosphate 6-phosphoglucohydrolase, EC 3.2.1.122
   H2O + maltose-6-phosphate → D-Glucose + D-glucose-6-phosphate  (cytosol)
   Genes: EMQU_RS02035

8. cellobiose glucohydrolase, EC 3.2.1.21, 3.2.1.74
   H2O + CELB → 2 D-Glucose  (cytosol)
   Genes: EMQU_RS02990 and EMQU_RS05135 and EMQU_RS10600